Cardiolipin Biosynthesis CL(10:0/10:0/20:1(11Z)/24:1(11Z)) (PW003640)

Organism: Saccharomyces cerevisiae S288C
Source: YMDB

Proteins:
Probable 1-acyl-sn-glycerol-3-phosphate acyltransferase (SLC1, YDL052C, P33333); Glycerol-3-phosphate O-acyltransferase 1 (GPT1, YBL011W, P32784); Glycerol-3-phosphate O-acyltransferase 2 (GPT2, YKR067W, P36148); Lysophospholipid acyltransferase (ALE1, YOR175C, Q08548); CDP-diacylglycerol--glycerol-3-phosphate 3-phosphatidyltransferase (PGS1, YCL004W, P25578); Phosphatidate cytidylyltransferase (CDS1, YBR029C, P38221); Cardiolipin synthase (CRD1, YDL142C, Q07560); Lipase 5 (TGL5, YOR081C, Q12043); Lipase 4 (TGL4, YKR089C, P36165); Phosphatidylglycerophosphatase GEP4, mitochondrial (GEP4, YHR100C, P38812); Taz1p (N1NWI7); Cld1p (N1P9W4); Mitochondrial distribution and morphology protein 35 (MDM35, YKL053C-A, O60200); Mitochondrial distribution and morphology protein 10 (MDM10, YAL010C, P18409); Maintenance of mitochondrial morphology protein 1 (MMM1, YLL006W, P41800); Mitochondrial distribution and morphology protein 34 (MDM34, YGL219C, P53083); Phosphatidate cytidylyltransferase, mitochondrial (TAM41, YGR046W, P53230); Protein UPS1, mitochondrial (UPS1, YLR193C, Q05776); Lysophosphatidic acid:oleoyl-CoA acyltransferase 1 (LOA1, YPR139C, Q06508); Mitochondrial distribution and morphology protein 12 (MDM12, YOL009C, Q92328)

Metabolites:
Coenzyme A; Glycerol 3-phosphate; Pyrophosphate; LPA(16:0/0:0); Cytidine triphosphate; Palmityl-CoA; Dihydroxyacetone phosphate; Cytidine monophosphate; NADPH; NADP; hexadec-2-enoyl-CoA; palmitoyl-CoA; hydron; water; phosphate; PA(16:0/16:1(9Z)); CL(10:0/10:0/20:1(11Z)/24:1(11Z)); 1-MLCL(0:0/16:0/16:0/16:0); 2-MLCL(10:0/10:0/20:1(11Z)/0:0); CDP-DG(10:0/10:0); CDP-DG(20:1(11Z)/24:1(11Z)); PA(10:0/10:0); Glycerone phosphate; PG(10:0/10:0); PGP(10:0/10:0)

Reactions of these enzymes among the pathway's metabolites:
1. PA(10:0/10:0) + Hydrogen Ion + Cytidine triphosphate => Pyrophosphate + CDP-DG(10:0/10:0); enzyme: Phosphatidate cytidylyltransferase (CDS1), Phosphatidate cytidylyltransferase, mitochondrial (TAM41)
2. CDP-DG(10:0/10:0) + Glycerol 3-phosphate => PGP(10:0/10:0) + hydron + Cytidine monophosphate; enzyme: CDP-diacylglycerol--glycerol-3-phosphate 3-phosphatidyltransferase (PGS1)
3. PGP(10:0/10:0) + water => phosphate + PG(10:0/10:0); enzyme: Phosphatidylglycerophosphatase GEP4, mitochondrial (GEP4)
4. PG(10:0/10:0) + CDP-DG(20:1(11Z)/24:1(11Z)) => Cytidine monophosphate + Hydrogen Ion + CL(10:0/10:0/20:1(11Z)/24:1(11Z)); enzyme: Cardiolipin synthase (CRD1)
5. CL(10:0/10:0/20:1(11Z)/24:1(11Z)) => 1-MLCL(0:0/16:0/16:0/16:0); enzyme: Cld1p (N1P9W4)
6. 2-MLCL(10:0/10:0/20:1(11Z)/0:0) => CL(10:0/10:0/20:1(11Z)/24:1(11Z)); enzyme: Taz1p (N1NWI7)